Amino sugar and nucleotide sugar metabolism in Eggerthella sinensis
Subsystem of 242230.3 (emmamglass/ProbioticsAndWomensHealth), a genome-scale metabolic model of Eggerthella sinensis. It holds 20 reactions and 29 genes.
The model file names no subsystems; reactions are grouped by the subsystem or pathway that their identifiers have in BiGG, VMH, KEGG or MetaCyc, so a group may be only a fragment of its pathway.
The model names genes by KEGG entries, such as ele:Elen_1917. These are probably homologs, not this organism's own genes.

reaction | equation | compartment | EC | gene rule | PMID
rxn04703 | H2O + 2 NAD + UDP-N-acetyl-D-galactosamine ⇌ UDP-N-acetyl-D-galactosaminuronic acid + 2 NADH + 3 H+ | cytosol | 1.1.1.- | ele:Elen_1917 | -
UDP-N-acetylmuramate:NADP+ oxidoreductase | UDP-MurNAc + NADP ⇌ NADPH + H+ + UDP-N-acetylglucosamine enolpyruvate | cytosol | 1.1.1.158, 1.3.1.98 | eyy:EGYY_12820 or ele:Elen_2093 | -
UDP-N-acetylmuramate:NADP+ oxidoreductase | UDP-MurNAc + NAD ⇌ NADH + H+ + UDP-N-acetylglucosamine enolpyruvate | cytosol | 1.1.1.158, 1.3.1.98 | eyy:EGYY_12820 or ele:Elen_2093 | -
chitobiose N-acetylglucosaminohydrolase | Chitobiose + H2O ⇌ 2 N-Acetyl-beta-D-glucosamine | cytosol | 3.2.1.52 | eyy:EGYY_04540 | -
Protein-N(pai)-phosphohistidine:sugar N(pai)-phosphotransferase | N-Acetylmuramate + Protein N-pros-phosphohistidine ⇌ 2-acetamido-3-O-[(1R)-1-carboxylatoethyl]-2-deoxy-6-O-phosphonato-beta-D-glucopyranose + Protein histidine | cytosol | 2.7.1.69 | rpy:Y013_08670 | -
N-Acetylmuramate 6-Phosphate Hydro-Lyase (N-Acetyl-D-Glucosamine 6-Phosphate Forming) | 2-acetamido-3-O-[(1R)-1-carboxylatoethyl]-2-deoxy-6-O-phosphonato-beta-D-glucopyranose + H2O ⇌ D-Lactate + N-Acetyl-D-glucosamine 6-phosphate | cytosol | 4.2.1.126 | fro:AALO17_25360 | -
N-Acetyl-D-glucosamine 6-phosphate 2-epimerase | N-Acetyl-D-glucosamine 6-phosphate ⇌ N-Acetylmannosamine 6-phosphate | cytosol | 5.1.3.9 | ele:Elen_2152 | -
N-Acetyl-D-glucosamine-6-phosphate amidohydrolase | H2O + N-Acetyl-D-glucosamine 6-phosphate ⇌ Acetate + D-Glucosamine phosphate | cytosol | 3.5.1.25 | ele:Elen_2154 | -
Phosphoglucosamine Mutase | D-Glucosamine phosphate ⇌ D-Glucosamine1-phosphate | cytosol | 5.4.2.10 | ele:Elen_0717 | -
Glucosamine-1-Phosphate N-Acetyltransferase | Acetyl-CoA + D-Glucosamine1-phosphate → CoA + H+ + N-Acetyl-D-glucosamine1-phosphate | cytosol | 2.3.1.157 | ele:Elen_2772 | -
Udp-N-Acetylglucosamine Diphosphorylase | N-Acetyl-D-glucosamine1-phosphate + UTP ⇌ PPi + UDP-N-acetylglucosamine | cytosol | 2.7.7.23 | ele:Elen_2772 | -
Phosphoenolpyruvate:Udp-N-Acetyl-D-Glucosamine 1-Carboxyvinyl-Transferase | UDP-N-acetylglucosamine + Phosphoenolpyruvate → UDP-N-acetylglucosamine enolpyruvate + Phosphate | cytosol | 2.5.1.7 | ske:Sked_13300 or serw:FY030_06315 or dco:SAMEA4475696_1608 or micg:GJV80_06325 or brz:CFK38_10040 or jme:EEW87_008275 or ele:Elen_1105 | -
Udp-N-Acetylglucosamine Hydro-Lyase (Inverting; Udp-2-Acetamido-2,6-Dideoxy-Beta-L-Arabino-Hexos-4-Ulose-Forming) | UDP-N-acetylglucosamine → UDP-2-acetamido-2,6-dideoxy-beta-L-arabino-4-hexulose + H2O | cytosol | 4.2.1.115 | fpr:FP2_31590 or eyy:EGYY_09090 or ppsc:EHS13_00590 | -
Udp-4-Amino-4,6-Dideoxy-N-Acetyl-Beta-L-Altrosamine:2-Oxoglutarate Aminotransferase | UDP-2-acetamido-4-amino-2,4,6-trideoxy-beta-L-altrose + 2-Oxoglutarate ⇌ UDP-2-acetamido-2,6-dideoxy-beta-L-arabino-4-hexulose + L-Glutamate | cytosol | 2.6.1.92 | clt:CM240_1652 | -
rxn07474 | UDP-L-Ara4O + L-Glutamate ⇌ UDP-L-Ara4N + 2-Oxoglutarate | cytosol | 2.6.1.87, 2.6.1.92 | rdp:RD2015_4057 | -
UDP-N-acetyl-D-glucosamine 2-epimerase | UDP-N-acetylglucosamine ⇌ UDP-N-acetyl-D-mannosamine | cytosol | 5.1.3.14 | hsc:HVS_06215 or ele:Elen_1601 or sfla:SPHFLASMR4Y_02426 | -
D-Glucosamine-6-Phosphate Aminohydrolase (Ketol Isomerizing) | H2O + D-Glucosamine phosphate ⇌ NH3 + 6-O-phosphonato-beta-D-fructofuranose | cytosol | 3.5.99.6 | ele:Elen_2155 | -
UDP-2,4-bis(acetamido)-2,4,6-trideoxy-beta-L-altropyranose hydrolase | UDP-2,4-bis(acetamido)-2,4,6-trideoxy-beta-L-altropyranose + H2O ⇌ 2,4-Bis(acetamido)-2,4,6-trideoxy-beta-L-altropyranose + UDP | cytosol | 3.6.1.57 | cew:EKH84_21380 | -
phosphoenolpyruvate:2,4-bis(acetylamino)-2,4,6-trideoxy-beta-L-altropyranose transferase (phosphate-hydrolysing, 2,7-acetylamino-transfering, 2-carboxy-2-oxoethyl-forming) | 2,4-Bis(acetamido)-2,4,6-trideoxy-beta-L-altropyranose + H2O + Phosphoenolpyruvate → 5,7-Bis(acetylamino)-3,5,7,9-tetradeoxy-L-glycero-alpha-L-manno-2-nonulopyranosonic acid + Phosphate | cytosol | 2.5.1.97 | ele:Elen_2425 | -
CTP:pseudaminate cytidylyltransferase | 5,7-Bis(acetylamino)-3,5,7,9-tetradeoxy-L-glycero-alpha-L-manno-2-nonulopyranosonic acid + CTP → CMP-5,7-diacetamido-3,5,7,9-tetradeoxy-L-glycero-alpha-L-manno-non-2-ulopyranosonate + PPi + H+ | cytosol | 2.7.7.81 | eyy:EGYY_09070 | -